Propanoate metabolism in Gardnerella vaginalis
Subsystem of 2702.173 (emmamglass/ProbioticsAndWomensHealth), a genome-scale metabolic model of Gardnerella vaginalis. It holds 4 reactions and 4 genes.
The model file names no subsystems; reactions are grouped by the subsystem or pathway that their identifiers have in BiGG, VMH, KEGG or MetaCyc, so a group may be only a fragment of its pathway.
The model names genes by KEGG entries, such as gva:HMPREF0424_0663. These are probably homologs, not this organism's own genes.

reaction | equation | compartment | EC | gene rule | PMID
rxn00741_c: 2-Hydroxybutyrate:NAD+ oxidoreductase | 2-Hydroxybutyrate + NAD ⇌ NADH + H+ + 2-Oxobutyrate | cytosol | 1.1.1.27 | gva:HMPREF0424_0663 | -
rxn35425_c: 2-Oxobutanoate formate lyase | CoA + 2-Oxobutyrate ⇌ Propionyl-CoA + Formate | cytosol | 2.3.1.-, 2.3.1.54 | gva:HMPREF0424_0886 | -
rxn28107_c: PTAALT-RXN | Phosphate + Propionyl-CoA ⇌ CoA + Propionyl phosphate | cytosol | 2.3.1.-, 2.3.1.222, 2.3.1.8 | gva:HMPREF0424_0624 | -
rxn28091_c: ATP:propanoate phosphotransferase | Propionate + ATP ⇌ Propionyl phosphate + ADP | cytosol | 2.7.2.1, 2.7.2.15 | gva:HMPREF0424_0623 | -